One subsystem of KBase model GCF_000014785.1, a genome-scale metabolic model of Alkalilimnicola ehrlichii MLHE-1: 8 reactions and 11 genes.
The model file names no subsystems; reactions are grouped by the subsystem or pathway that their identifiers have in BiGG, VMH, KEGG or MetaCyc, so a group may be only a fragment of its pathway.

reaction | equation | compartment | EC | gene rule | PMID
nitrous-oxide:NAD+ oxidoreductase | NADH + H+ + 2 NO <=> H2O + NAD + Nitrous oxide | cytosol | 1.7.1.14 | MLG_RS10730 or MLG_RS10735 | -
ammonium-hydroxide:NADP+ oxidoreductase | 3 NADH + 5 H+ + Nitrite => 2 H2O + 3 NAD + NH3 | cytosol | 1.6.6.-, 1.7.1.15, 1.7.1.4 | MLG_RS06610 or (MLG_RS08690 and MLG_RS10495 and MLG_RS08685 and MLG_RS08680 and MLG_RS12265) | -
carbonate hydro-lyase (carbon-dioxide-forming) | H+ + H2CO3 <=> H2O + CO2 | cytosol | 4.2.1.1 | MLG_RS12240 | -
nitric oxide, NAD(P)H2:oxygen oxidoreductase | NADH + 2 O2 + 2 NO <=> NAD + H+ + 2 Nitrate | cytosol | 1.14.12.17 | MLG_RS14675 | -
nitric oxide, NADPH2:oxygen oxidoreductase | NADPH + 2 O2 + 2 NO <=> NADP + H+ + 2 Nitrate | cytosol | 1.14.12.17 | MLG_RS14675 | -
Nitrite reductase (NAD(P)H) | 3 NADPH + 5 H+ + Nitrite => 2 H2O + 3 NADP + NH3 | cytosol | 1.7.1.4 | (MLG_RS10495 and MLG_RS08680) or MLG_RS06610 or MLG_RS08685 | -
Cyanate C-N-lyase | H+ + H2CO3 + Cyanate <=> CO2 + Carbamate | cytosol | 4.2.1.104 | MLG_RS13070 | -
carbamate hydro-lyase | 2 H+ + Carbamate <=> CO2 + NH3 | cytosol | 3.5.1.110, 4.2.1.104 | MLG_RS13070 | -

Subsystem: Nitrogen metabolism